AGORA2 Enterococcus faecalis R712: Citric acid cycle
Organism: Enterococcus faecalis R712
5 reactions and 8 genes.

- Citrate => Acetate + Oxaloacetate in the cytosol. Citrate Lyase (EC 4.1.3.6), encoded by HMPREF9377_RS16275 or HMPREF9377_RS16280 or HMPREF9377_RS16270.
- L-malate + Nicotinamide adenine dinucleotide <=> proton + Nicotinamide adenine dinucleotide - reduced + Oxaloacetate in the cytosol. Malate Dehydrogenase (EC 1.1.1.299, 1.1.1.37), encoded by 699186.3.2443_38.peg or 699186.3.508_38.peg.
- ITP(3-) + Oxaloacetate => Carbon dioxide + IDP(3-) + Phosphoenolpyruvate in the cytosol. ITP oxaloacetate carboxy lyase adding ITP phosphoenolpyruvate forming, irreversible, encoded by HMPREF9377_RS12875 or WP_002389806.1.
- Fumarate + Ubiquinol-8 => Ubiquinone-8 + Succinate in the cytosol. fumarate reductase (EC 1.3.99.1), no gene assigned.
- Flavin adenine dinucleotide oxidized + Succinate <=> Flavin adenine dinucleotide reduced + Fumarate in the cytosol. succinate dehydrogenase (EC 1.3.5.2), encoded by HMPREF9377_RS13450.